Valine, leucine and isoleucine degradation - Chlamydia trachomatis RC-J/953
KEGG pathway cthj00280
Organism: Chlamydia trachomatis RC-J/953 (Prokaryotes > Bacteria > Chlamydiota > Chlamydia)
Genes are placed on KEGG's reference pathway by orthology. The organism may not use every step.
Class: Metabolism > Amino acid metabolism

Reactions
- 4-Methyl-2-oxopentanoate + Thiamin diphosphate => 3-Methyl-1-hydroxybutyl-ThPP. 4-Methyl-2-oxopentanoate + Thiamin diphosphate <=> 3-Methyl-1-hydroxybutyl-ThPP + CO2 (R07601, EC 1.2.4.4). Catalysed by 2-oxoisovalerate dehydrogenase E1 component: CTRC953_01755.
- 3-Methyl-1-hydroxybutyl-ThPP + Enzyme N6-(lipoyl)lysine <=> [Dihydrolipoyllysine-residue (2-methylpropanoyl)transferase] S-(3-methylbutanoyl)dihydrolipoyllysine + Thiamin diphosphate (R07602, EC 1.2.4.4). Catalysed by 2-oxoisovalerate dehydrogenase E1 component: CTRC953_01755.
- Enzyme N6-(dihydrolipoyl)lysine => Enzyme N6-(lipoyl)lysine. Enzyme N6-(dihydrolipoyl)lysine + NAD+ <=> Enzyme N6-(lipoyl)lysine + NADH + H+ (R07618, EC 1.8.1.4). Catalysed by dihydrolipoyl dehydrogenase: CTRC953_02930.
- L-Leucine <=> 4-Methyl-2-oxopentanoate. L-Leucine + H2O + NAD+ <=> 4-Methyl-2-oxopentanoate + Ammonia + NADH + H+ (R01088, EC 1.4.1.9). Catalysed by leucine dehydrogenase: CTRC953_04080.
- 3-Methyl-2-oxobutanoic acid + Thiamin diphosphate => 2-Methyl-1-hydroxypropyl-ThPP. 3-Methyl-2-oxobutanoic acid + Thiamin diphosphate <=> 2-Methyl-1-hydroxypropyl-ThPP + CO2 (R07599, EC 1.2.4.4). Catalysed by 2-oxoisovalerate dehydrogenase E1 component: CTRC953_01755.
- 2-Methyl-1-hydroxypropyl-ThPP + Enzyme N6-(lipoyl)lysine <=> [Dihydrolipoyllysine-residue (2-methylpropanoyl)transferase] S-(2-methylpropanoyl)dihydrolipoyllysine + Thiamin diphosphate (R07600, EC 1.2.4.4). Catalysed by 2-oxoisovalerate dehydrogenase E1 component: CTRC953_01755.
- (S)-3-Methyl-2-oxopentanoic acid + Thiamin diphosphate => 2-Methyl-1-hydroxybutyl-ThPP. (S)-3-Methyl-2-oxopentanoic acid + Thiamin diphosphate <=> 2-Methyl-1-hydroxybutyl-ThPP + CO2 (R07603, EC 1.2.4.4). Catalysed by 2-oxoisovalerate dehydrogenase E1 component: CTRC953_01755.
- Enzyme N6-(lipoyl)lysine + 2-Methyl-1-hydroxybutyl-ThPP => [Dihydrolipoyllysine-residue (2-methylpropanoyl)transferase] S-(2-methylbutanoyl)dihydrolipoyllysine + Thiamin diphosphate. 2-Methyl-1-hydroxybutyl-ThPP + Enzyme N6-(lipoyl)lysine <=> [Dihydrolipoyllysine-residue (2-methylpropanoyl)transferase] S-(2-methylbutanoyl)dihydrolipoyllysine + Thiamin diphosphate (R07604, EC 1.2.4.4). Catalysed by 2-oxoisovalerate dehydrogenase E1 component: CTRC953_01755.
- L-Valine <=> 3-Methyl-2-oxobutanoic acid. L-Valine + H2O + NAD+ <=> 3-Methyl-2-oxobutanoic acid + Ammonia + NADH + H+ (R01434, EC 1.4.1.9). Catalysed by leucine dehydrogenase: CTRC953_04080.
